bin1 (pavan-kumar-s/community_modelling): pyrimidine deoxyribonucleosides degradation
Organism: an organism or community that the file does not name
12 reactions and 5 genes.

1. thymidine:phosphate deoxy-alpha-D-ribosyltransferase, EC 2.4.2.2, 2.4.2.4
   Phosphate + Thymidine <-> Thymine + deoxyribose-1-phosphate  (cytosol)
   Genes: NODE_5_104003_105199

2. Deoxyguanosine:orthophosphate ribosyltransferase, EC 2.4.2.1
   Phosphate + Deoxyguanosine <-> Guanine + deoxyribose-1-phosphate  (cytosol)
   Genes: NODE_2_5461_4733 or NODE_5_104003_105199

3. deoxyuridine:orthophosphate 2-deoxy-D-ribosyltransferase, EC 2.4.2.1
   Phosphate + Deoxyuridine <-> Uracil + deoxyribose-1-phosphate  (cytosol)
   Genes: NODE_2_5461_4733 or NODE_5_104003_105199

4. Uridine:phosphate alpha-D-ribosyltransferase, EC 2.4.2.3, 2.4.2.2
   Phosphate + Uridine <-> Uracil + Ribose 1-phosphate  (cytosol)
   Genes: NODE_32_69464_70222 or NODE_43_18631_17873 or NODE_5_104003_105199

5. Cytidine:orthophosphate alpha-D-ribosyltransferase, EC 2.4.2.3, 2.4.2.2
   Phosphate + Cytidine <-> Cytosine + Ribose 1-phosphate  (cytosol)
   Genes: NODE_32_69464_70222 or NODE_43_18631_17873

6. Deoxyinosine:orthophosphate ribosyltransferase, EC 2.4.2.1
   Phosphate + Deoxyinosine <-> HYXN + deoxyribose-1-phosphate  (cytosol)
   Genes: NODE_2_5461_4733 or NODE_5_104003_105199

7. 5-fluorodeoxyuridine:phosphate deoxy-alpha-D-ribosyltransferase, EC 2.4.2.2, 2.4.2.4
   deoxyribose-1-phosphate + 5-FU <-> Phosphate + Floxuridine  (cytosol)
   Genes: NODE_5_104003_105199

8. Cytidine aminohydrolase, EC 3.5.4.5, 3.5.4.14
   H2O + H+ + Cytidine -> NH3 + Uridine  (cytosol)
   Genes: NODE_1_192519_191641

9. Pyrimidine-nucleoside:orthophosphate alpha-D-ribosyltransferase, EC 2.4.2.3, 2.4.2.2
   Phosphate + N-D-Ribosylpyrimidine -> H+ + Ribose 1-phosphate + Pyrimidine  (cytosol)
   Genes: NODE_32_69464_70222 or NODE_43_18631_17873

10. Deoxycytidine aminohydrolase, EC 3.5.4.5, 3.5.4.14
   H2O + H+ + Deoxycytidine -> NH3 + Deoxyuridine  (cytosol)
   Genes: NODE_1_192519_191641

11. 5'-deoxy-5-fluorocytidine aminohydrolase, EC 3.5.4.5, 3.5.4.14
   H2O + H+ + 5'-Deoxy-5-fluorocytidine -> NH3 + Doxifluridine  (cytosol)
   Genes: NODE_1_192519_191641

12. 5'-deoxy-5-fluorouridine:phosphate deoxy-alpha-D-ribosyltransferase, EC 2.4.2.2, 2.4.2.4
   Phosphate + Doxifluridine <-> 5-FU + 5-Deoxyribose-1-phosphate  (cytosol)
   Genes: NODE_5_104003_105199